One subsystem of Path2Models BMID000000141895, a genome-scale metabolic model of Acinetobacter baumannii (strain 1656-2): 22 reactions and 33 genes.
The model assigns no subsystems; reactions are grouped by the KEGG pathway of their KEGG reaction, so a group may be only a fragment of its pathway. Arrows are two-way because the pipeline did not curate directions.

1. isocitrate hydro-lyase (cis-aconitate-forming), EC 4.2.1.3
   H2O + cis-aconitate(3-) <-> isocitrate(3-)  (intracellular)
   Genes: ABK1_0114 or ABK1_0597 or ABK1_1410

2. isocitrate glyoxylate-lyase (succinate-forming), EC 4.1.3.1
   isocitrate(3-) <-> succinate(2-) + glyoxylate  (intracellular)
   Genes: ABK1_0994

3. acetyl-CoA:glyoxylate C-acetyltransferase (thioester-hydrolysing, carboxymethyl-forming), EC 2.3.3.9, 4.1.3.2
   H2O + acetyl-CoA(4-) + glyoxylate <-> H(+) + CoA + (S)-malate  (intracellular)
   Genes: ABK1_2086

4. (S)-malate:NAD+ oxidoreductase, EC 1.1.1.299, 1.1.1.37, 1.1.1.38
   H(+) + NADH(2-) + oxaloacetate <-> NAD(+) + (S)-malate  (intracellular)
   Genes: ABK1_3272

5. (R)-Glycerate:NAD+ oxidoreductase, EC 1.1.1.-, 1.1.1.60
   H(+) + NADH(2-) + 2-hydroxy-3-oxopropanoate <-> D-glycerate + NAD(+)  (intracellular)
   Genes: ABK1_2342

6. ATP:(R)-glycerate 3-phosphotransferase, EC 2.7.1.31
   H(+) + 3-phospho-D-glycerate + ADP <-> D-glycerate + ATP  (intracellular)
   Genes: ABK1_2942

7. (R)-Glycerate:NADP+ oxidoreductase, EC 1.1.1.60
   H(+) + 2-hydroxy-3-oxopropanoate + NADPH <-> D-glycerate + NADP(+)  (intracellular)
   Genes: ABK1_2342

8. meso-tartrate:NAD+ oxidoreductase, EC 1.1.1.93, 1.3.1.7
   H(+) + NADH(2-) + 2-hydroxy-3-oxosuccinate(2-) <-> (2R,3S)-tartrate + NAD(+)  (intracellular)
   Genes: ABK1_0840

9. R06180, EC 1.1.1.93
   H(+) + NADH(2-) + 2-hydroxy-3-oxosuccinate(2-) <-> NAD(+) + L-tartrate  (intracellular)
   Genes: ABK1_0840

10. glycine synthase, EC 1.4.4.2, 1.8.1.4, 2.1.2.10
   glycine + (6S)-5,6,7,8-tetrahydrofolate + NAD(+) <-> NADH(2-) + CO(2) + NH4(+) + (6R)-5,10-methylenetetrahydrofolate  (intracellular)
   Genes: ABK1_2037

11. 5,10-Methylenetetrahydrofolate:glycine hydroxymethyltransferase, EC 2.1.2.1
   (6R)-5,10-methylenetetrahydrofolate + H2O + glycine <-> L-serine + (6S)-5,6,7,8-tetrahydrofolate  (intracellular)
   Genes: ABK1_1181

12. L-Serine:glyoxylate aminotransferase, EC 2.6.1.45
   L-serine + glyoxylate <-> glycine + 3-hydroxypyruvate  (intracellular)
   Genes: ABK1_1181

13. hydroxypyruvate aldose-ketose-isomerase, EC 5.3.1.22
   3-hydroxypyruvate <-> 2-hydroxy-3-oxopropanoate  (intracellular)
   Genes: ABK1_0612

14. 10-Formyltetrahydrofolate amidohydrolase, EC 3.5.1.10
   H2O + 10-formyltetrahydrofolate(2-) <-> H(+) + formate + (6S)-5,6,7,8-tetrahydrofolate  (intracellular)
   Genes: ABK1_0493

15. L-Glutamate:ammonia ligase (ADP-forming), EC 6.3.1.2
   H(+) + L-glutamine zwitterion + ADP + phosphate <-> NH4(+) + ATP + L-glutamate  (intracellular)
   Genes: ABK1_1574 or ABK1_0948 or ABK1_1959

16. 4-hydroxy-2-oxoglutarate glyoxylate-lyase (pyruvate-forming), EC 4.1.1.3, 4.1.2.14, 4.1.3.16
   pyruvate + glyoxylate <-> 4-hydroxy-2-oxoglutarate(2-)  (intracellular)
   Genes: ABK1_0527

17. citrate hydro-lyase (cis-aconitate-forming), EC 4.2.1.3, 4.2.1.4
   H2O + cis-aconitate(3-) <-> citrate  (intracellular)
   Genes: ABK1_0114 or ABK1_0597 or ABK1_1410

18. acetyl-CoA:oxaloacetate C-acetyltransferase (thioester-hydrolysing), EC 2.3.3.1, 2.3.3.3, 4.1.3.7
   H2O + acetyl-CoA(4-) + oxaloacetate <-> H(+) + CoA + citrate  (intracellular)
   Genes: ABK1_3014

19. Acetyl-CoA:acetyl-CoA C-acetyltransferase, EC 2.3.1.16, 2.3.1.9
   CoA + acetoacetyl-CoA(4-) <-> 2 acetyl-CoA(4-)  (intracellular)
   Genes: ABK1_1479 or ABK1_1839 or ABK1_2226 or ABK1_3143 or ABK1_3153

20. 2-Phosphoglycolate phosphohydrolase, EC 3.1.3.18
   H2O + 2-phosphonatoglycolate(3-) <-> glycolate + phosphate  (intracellular)
   Genes: ABK1_0066 or ABK1_0321 or ABK1_0442 or ABK1_0819 or ABK1_3650

21. D-Ribulose 1,5-bisphosphate oxygenase, EC 4.1.1.-, 4.1.1.39
   2 H(+) + 3-phospho-D-glycerate + 2-phosphonatoglycolate(3-) <-> D-ribulose 1,5-bisphosphate(4-) + dioxygen  (intracellular)
   Genes: ABK1_2236

22. hydrogen-peroxide:hydrogen-peroxide oxidoreductase, EC 1.11.1.21, 1.11.1.6
   2 H2O + dioxygen <-> 2 hydrogen peroxide  (intracellular)
   Genes: ABK1_1804 or ABK1_1873 or ABK1_2400 or ABK1_3635

Subsystem: Glyoxylate and dicarboxylate metabolism